# Biosynthesis of various plant secondary metabolites - Niallia sp. Kr1
KEGG pathway niak00999
Organism: Niallia sp. Kr1 (Prokaryotes > Bacteria > Bacilli > Niallia)
Derived from the reference map by orthology, which does not show that the pathway is active here.
Only part of this genome's gene assignments is listed here.
Class: Metabolism > Biosynthesis of other secondary metabolites

Reactions:
L-Methionine => S-Adenosyl-L-methionine. Orthophosphate + Diphosphate + S-Adenosyl-L-methionine <=> ATP + L-Methionine + H2O (R00177, EC 2.5.1.6). Catalysed by S-adenosylmethionine synthetase: metK (Q5760_05805).
